One subsystem of L_lactis_310 (DriesClose/Validation-PaRMMoSaHN), a genome-scale metabolic model of an organism or community that the file does not name: 9 reactions and 5 genes.

1. GTP 7,8-8,9-dihydrolase (diphosphate-forming), EC 3.5.4.25
   3 H2O + GTP => PPi + 3 H+ + Formate + 2,5-Diamino-6-(5'-phosphoribosylamino)-4-pyrimidineone  (cytosol)
   Genes: MAHDIM_06030
   KEGG R00425; MetaNetX MNXR100455

2. 2,5-Diamino-6-hydroxy-4-(5-phosphoribosylamino)-pyrimidine 2-aminohydrolase, EC 3.5.4.26
   H2O + H+ + 2,5-Diamino-6-(5'-phosphoribosylamino)-4-pyrimidineone => NH3 + 5-Amino-6--5-phosphoribosylaminouracil  (cytosol)
   Genes: MAHDIM_06020
   KEGG R03459; MetaNetX MNXR97435

3. D-ribulose 5-phosphate formate-lyase (L-3,4-dihydroxybutan-2-one 4-phosphate-forming), EC 4.1.99.12
   D-Ribulose5-phosphate => H+ + Formate + 3-4-dihydroxy-2-butanone4-phosphate  (cytosol)
   Genes: MAHDIM_06030
   KEGG R07281; MetaNetX MNXR97178

4. 5-amino-6-(D-ribitylamino)uracil butanedionetransferase, EC 2.5.1.78
   4--1-D-Ribitylamino-5-aminouracil + 3-4-dihydroxy-2-butanone4-phosphate <=> 2 H2O + Phosphate + H+ + 6-7-Dimethyl-8--1-D-ribityllumazine  (cytosol)
   Genes: MAHDIM_06035
   KEGG R04457; MetaNetX MNXR97501

5. 6,7-Dimethyl-8-(1-D-ribityl)lumazine:6,7-dimethyl-8-(1-D-ribityl)lumazine 2,3-butanediyltransferase, EC 2.5.1.9
   H+ + 2 6-7-Dimethyl-8--1-D-ribityllumazine => Riboflavin + 4--1-D-Ribitylamino-5-aminouracil  (cytosol)
   Genes: MAHDIM_06025
   KEGG R00066; MetaNetX MNXR103430

6. ATP:riboflavin 5'-phosphotransferase, EC 2.7.1.26
   Riboflavin + ATP => H+ + ADP + FMN  (cytosol)
   Genes: MAHDIM_06435
   KEGG R00549; MetaNetX MNXR103429

7. ATP:FMN adenylyltransferase, EC 2.7.7.2
   ATP + FMN <=> PPi + FAD  (cytosol)
   Genes: MAHDIM_06435
   KEGG R00161; MetaNetX MNXR95501

8. 2,5-diamino-6-ribitylamino-4(3H)-pyrimidinone 5'-phosphate deaminase, EC 3.5.4.26
   H2O + H+ + 2,5-diamino-6-ribitylamino-4(3H)-pyrimidinone 5'-phosphate => NH3 + 5-Amino-6--5-phosphoribitylaminouracil  (cytosol)
   Genes: MAHDIM_06020
   KEGG R09377; MetaNetX MNXR112805

9. pyrimidine phosphatase, EC 3.1.3.104
   H2O + 5-Amino-6--5-phosphoribitylaminouracil => Phosphate + 4--1-D-Ribitylamino-5-aminouracil  (cytosol)
   KEGG R07280; MetaNetX MNXR96145

Subsystem: flavin biosynthesis III (fungi)